AGORA2 Streptococcus agalactiae GB00932: Terpenoid backbone biosynthesis
Organism: Streptococcus agalactiae GB00932
9 reactions and 7 genes.

1. geranylgeranyltranstransferase (GGTT), EC 2.5.1.81
   2-trans,6-trans,10-trans-geranylgeranyl diphosphate(3-) + Isopentenyl diphosphate -> all-trans-Pentaprenyl diphosphate + Diphosphate  (cytosol)
   Genes: SAG0363_RS110705

2. trans-pentaprenyltranstransferase (PPTT), EC 2.5.1.90
   Isopentenyl diphosphate + all-trans-Pentaprenyl diphosphate -> all-trans-Hexaprenyl diphosphate + Diphosphate  (cytosol)
   Genes: SAG0363_RS110705

3. trans-hexaprenyltranstransferase (HEXTT), EC 2.5.1.30
   all-trans-Hexaprenyl diphosphate + Isopentenyl diphosphate -> all-trans-Heptaprenyl diphosphate + Diphosphate  (cytosol)
   Genes: unknown gene and SAG0363_RS110705

4. all-trans-Heptaprenyltransferase (HETT), EC 2.5.1.90
   all-trans-Heptaprenyl diphosphate + Isopentenyl diphosphate -> all-trans-Octaprenyl diphosphate + Diphosphate  (cytosol)

5. dimethylallyl-diphosphate:leachianone-G 2-dimethylallyltransferase (LCNGDMAT)
   Dimethylallyl diphosphate + Leachianone G <-> Diphosphate + Sophoraflavanone G  (cytosol)
   Genes: SAG0363_RS118825

6. 2-C-methyl-D-erythritol 4-phosphate cytidylyltransferase (MEPCT), EC 2.7.7.60
   2-C-methyl-D-erythritol 4-phosphate + CTP + H+ -> 4-(cytidine 5-diphospho)-2-C-methyl-D-erythritol + Diphosphate  (cytosol)
   Genes: SAG0363_RS113805 or WP_001865311.1

7. 4-(cytidine 5-diphospho)-2-C-methyl-D-erythritol kinase (CDPMEK), EC 2.7.1.148
   4-(cytidine 5-diphospho)-2-C-methyl-D-erythritol + ATP -> 2-phospho-4-(cytidine 5-diphospho)-2-C-methyl-D-erythritol + ADP + H+  (cytosol)
   Genes: SAG0363_RS116925

8. dimethylallyl-diphosphate:naringenin 8-dimethylallyltransferase (NGNDMAT)
   Dimethylallyl diphosphate + Naringenin <-> Flavaprenin + Diphosphate  (cytosol)
   Genes: WP_000174549.1

9. S-prenyl-L-cysteine:oxygen oxidoreductase (PCYSOR)
   H2O + O2 + Prenyl-L-cysteine -> L-cysteine + Hydrogen peroxide + Prenal  (cytosol)
   Genes: WP_000438902.1